Reactions with no subsystem in Komagataella phaffii GS115 (part 84 of 115)
Subsystem of modelPP_Insulin (edkerk/pcSecYeastSpecies), a genome-scale metabolic model of Komagataella phaffii GS115. It holds 18082 reactions and 849 genes.

15633. r_PAS_chr2-2_0036_peptide_translation
   2458 H2O + 1229 ATP + 1229 GTP + 37 L-Tyrosyl-tRNA(Tyr) + 34 L-Alanyl-tRNA(Ala) + 25 L-Arginyl-tRNA(Arg) + 26 L-Asparaginyl-tRNA(Asn) + 7 L-Cysteinyl-tRNA(Cys) + 15 L-Glutaminyl-tRNA(Gln) + 23 Glycyl-tRNA(Gly) + 16 L-Histidyl-tRNA(His) + 47 L-Isoleucyl-tRNA(Ile) + 90 L-Leucyl-tRNA(Leu) + 27 L-Lysine-tRNA (Lys) + 10 L-Methionyl-tRNA (Met) + 50 L-Phenylalanyl-tRNA(Phe) + 34 L-Prolyl-tRNA(Pro) + 56 L-Seryl-tRNA(Ser) + 22 L-Threonyl-tRNA(Thr) + 10 L-Tryptophanyl-tRNA(Trp) + 41 L-Valyl-tRNA(Val) + 24 L-Aspartyl-tRNA(Asp) + 20 L-Glutamyl-tRNA(Glu) → 2458 H+ + 2458 Phosphate + 1229 ADP + 1229 GDP + 37 tRNA(Tyr) + 34 tRNA(Ala) + 25 tRNA(Arg) + 26 tRNA(Asn) + 7 tRNA(Cys) + 15 tRNA(Gln) + 23 tRNA(Gly) + 16 tRNA(His) + 47 tRNA(Ile) + 90 tRNA(Leu) + 27 tRNA(Lys) + 10 tRNA(Met) + 50 tRNA(Phe) + 34 tRNA(Pro) + 56 tRNA(Ser) + 22 tRNA(Thr) + 10 tRNA(Trp) + 41 tRNA(Val) + 24 tRNA(Asp) + 20 tRNA (Glu) + PAS_chr2-2_0036_peptide  (cytoplasm)

15634. r_PAS_chr2-2_0039_peptide_translation
   2198 H2O + 1099 ATP + 1099 GTP + 33 L-Tyrosyl-tRNA(Tyr) + 26 L-Alanyl-tRNA(Ala) + 16 L-Arginyl-tRNA(Arg) + 27 L-Asparaginyl-tRNA(Asn) + 11 L-Cysteinyl-tRNA(Cys) + 16 L-Glutaminyl-tRNA(Gln) + 23 Glycyl-tRNA(Gly) + 19 L-Histidyl-tRNA(His) + 44 L-Isoleucyl-tRNA(Ile) + 62 L-Leucyl-tRNA(Leu) + 20 L-Lysine-tRNA (Lys) + 13 L-Methionyl-tRNA (Met) + 54 L-Phenylalanyl-tRNA(Phe) + 23 L-Prolyl-tRNA(Pro) + 38 L-Seryl-tRNA(Ser) + 37 L-Threonyl-tRNA(Thr) + 16 L-Tryptophanyl-tRNA(Trp) + 31 L-Valyl-tRNA(Val) + 19 L-Aspartyl-tRNA(Asp) + 21 L-Glutamyl-tRNA(Glu) → 2198 H+ + 2198 Phosphate + 1099 ADP + 1099 GDP + 33 tRNA(Tyr) + 26 tRNA(Ala) + 16 tRNA(Arg) + 27 tRNA(Asn) + 11 tRNA(Cys) + 16 tRNA(Gln) + 23 tRNA(Gly) + 19 tRNA(His) + 44 tRNA(Ile) + 62 tRNA(Leu) + 20 tRNA(Lys) + 13 tRNA(Met) + 54 tRNA(Phe) + 23 tRNA(Pro) + 38 tRNA(Ser) + 37 tRNA(Thr) + 16 tRNA(Trp) + 31 tRNA(Val) + 19 tRNA(Asp) + 21 tRNA (Glu) + PAS_chr2-2_0039_peptide  (cytoplasm)

15635. r_PAS_chr2-2_0044_peptide_translation
   1718 H2O + 859 ATP + 859 GTP + 20 L-Tyrosyl-tRNA(Tyr) + 21 L-Alanyl-tRNA(Ala) + 8 L-Arginyl-tRNA(Arg) + 19 L-Asparaginyl-tRNA(Asn) + 9 L-Cysteinyl-tRNA(Cys) + 14 L-Glutaminyl-tRNA(Gln) + 24 Glycyl-tRNA(Gly) + 7 L-Histidyl-tRNA(His) + 44 L-Isoleucyl-tRNA(Ile) + 45 L-Leucyl-tRNA(Leu) + 26 L-Lysine-tRNA (Lys) + 10 L-Methionyl-tRNA (Met) + 40 L-Phenylalanyl-tRNA(Phe) + 14 L-Prolyl-tRNA(Pro) + 24 L-Seryl-tRNA(Ser) + 28 L-Threonyl-tRNA(Thr) + 6 L-Tryptophanyl-tRNA(Trp) + 37 L-Valyl-tRNA(Val) + 16 L-Aspartyl-tRNA(Asp) + 17 L-Glutamyl-tRNA(Glu) → 1718 H+ + 1718 Phosphate + 859 ADP + 859 GDP + 20 tRNA(Tyr) + 21 tRNA(Ala) + 8 tRNA(Arg) + 19 tRNA(Asn) + 9 tRNA(Cys) + 14 tRNA(Gln) + 24 tRNA(Gly) + 7 tRNA(His) + 44 tRNA(Ile) + 45 tRNA(Leu) + 26 tRNA(Lys) + 10 tRNA(Met) + 40 tRNA(Phe) + 14 tRNA(Pro) + 24 tRNA(Ser) + 28 tRNA(Thr) + 6 tRNA(Trp) + 37 tRNA(Val) + 16 tRNA(Asp) + 17 tRNA (Glu) + PAS_chr2-2_0044_peptide  (cytoplasm)

15636. r_PAS_chr2-2_0048_peptide_translation
   1950 H2O + 975 ATP + 975 GTP + 11 L-Tyrosyl-tRNA(Tyr) + 44 L-Alanyl-tRNA(Ala) + 18 L-Arginyl-tRNA(Arg) + 18 L-Asparaginyl-tRNA(Asn) + 5 L-Cysteinyl-tRNA(Cys) + 14 L-Glutaminyl-tRNA(Gln) + 55 Glycyl-tRNA(Gly) + 14 L-Histidyl-tRNA(His) + 39 L-Isoleucyl-tRNA(Ile) + 33 L-Leucyl-tRNA(Leu) + 39 L-Lysine-tRNA (Lys) + 9 L-Methionyl-tRNA (Met) + 18 L-Phenylalanyl-tRNA(Phe) + 15 L-Prolyl-tRNA(Pro) + 21 L-Seryl-tRNA(Ser) + 30 L-Threonyl-tRNA(Thr) + 2 L-Tryptophanyl-tRNA(Trp) + 40 L-Valyl-tRNA(Val) + 23 L-Aspartyl-tRNA(Asp) + 39 L-Glutamyl-tRNA(Glu) → 1950 H+ + 1950 Phosphate + 975 ADP + 975 GDP + 11 tRNA(Tyr) + 44 tRNA(Ala) + 18 tRNA(Arg) + 18 tRNA(Asn) + 5 tRNA(Cys) + 14 tRNA(Gln) + 55 tRNA(Gly) + 14 tRNA(His) + 39 tRNA(Ile) + 33 tRNA(Leu) + 39 tRNA(Lys) + 9 tRNA(Met) + 18 tRNA(Phe) + 15 tRNA(Pro) + 21 tRNA(Ser) + 30 tRNA(Thr) + 2 tRNA(Trp) + 40 tRNA(Val) + 23 tRNA(Asp) + 39 tRNA (Glu) + PAS_chr2-2_0048_peptide  (cytoplasm)

15637. r_PAS_chr2-2_0053_peptide_translation
   1010 H2O + 505 ATP + 505 GTP + 9 L-Tyrosyl-tRNA(Tyr) + 9 L-Alanyl-tRNA(Ala) + 12 L-Arginyl-tRNA(Arg) + 10 L-Asparaginyl-tRNA(Asn) + 2 L-Cysteinyl-tRNA(Cys) + 10 L-Glutaminyl-tRNA(Gln) + 19 Glycyl-tRNA(Gly) + 4 L-Histidyl-tRNA(His) + 15 L-Isoleucyl-tRNA(Ile) + 23 L-Leucyl-tRNA(Leu) + 19 L-Lysine-tRNA (Lys) + 5 L-Methionyl-tRNA (Met) + 17 L-Phenylalanyl-tRNA(Phe) + 6 L-Prolyl-tRNA(Pro) + 19 L-Seryl-tRNA(Ser) + 16 L-Threonyl-tRNA(Thr) + 3 L-Tryptophanyl-tRNA(Trp) + 14 L-Valyl-tRNA(Val) + 21 L-Aspartyl-tRNA(Asp) + 19 L-Glutamyl-tRNA(Glu) → 1010 H+ + 1010 Phosphate + 505 ADP + 505 GDP + 9 tRNA(Tyr) + 9 tRNA(Ala) + 12 tRNA(Arg) + 10 tRNA(Asn) + 2 tRNA(Cys) + 10 tRNA(Gln) + 19 tRNA(Gly) + 4 tRNA(His) + 15 tRNA(Ile) + 23 tRNA(Leu) + 19 tRNA(Lys) + 5 tRNA(Met) + 17 tRNA(Phe) + 6 tRNA(Pro) + 19 tRNA(Ser) + 16 tRNA(Thr) + 3 tRNA(Trp) + 14 tRNA(Val) + 21 tRNA(Asp) + 19 tRNA (Glu) + PAS_chr2-2_0053_peptide  (cytoplasm)

15638. r_PAS_chr2-2_0059_peptide_translation
   614 H2O + 307 ATP + 307 GTP + 5 L-Tyrosyl-tRNA(Tyr) + 11 L-Alanyl-tRNA(Ala) + 7 L-Arginyl-tRNA(Arg) + 5 L-Asparaginyl-tRNA(Asn) + 3 L-Glutaminyl-tRNA(Gln) + 12 Glycyl-tRNA(Gly) + 2 L-Histidyl-tRNA(His) + 8 L-Isoleucyl-tRNA(Ile) + 18 L-Leucyl-tRNA(Leu) + 11 L-Lysine-tRNA (Lys) + 4 L-Methionyl-tRNA (Met) + 6 L-Phenylalanyl-tRNA(Phe) + 8 L-Prolyl-tRNA(Pro) + 11 L-Seryl-tRNA(Ser) + 8 L-Threonyl-tRNA(Thr) + 4 L-Tryptophanyl-tRNA(Trp) + 11 L-Valyl-tRNA(Val) + 8 L-Aspartyl-tRNA(Asp) + 11 L-Glutamyl-tRNA(Glu) → 614 H+ + 614 Phosphate + 307 ADP + 307 GDP + 5 tRNA(Tyr) + 11 tRNA(Ala) + 7 tRNA(Arg) + 5 tRNA(Asn) + 3 tRNA(Gln) + 12 tRNA(Gly) + 2 tRNA(His) + 8 tRNA(Ile) + 18 tRNA(Leu) + 11 tRNA(Lys) + 4 tRNA(Met) + 6 tRNA(Phe) + 8 tRNA(Pro) + 11 tRNA(Ser) + 8 tRNA(Thr) + 4 tRNA(Trp) + 11 tRNA(Val) + 8 tRNA(Asp) + 11 tRNA (Glu) + PAS_chr2-2_0059_peptide  (cytoplasm)

15639. r_PAS_chr2-2_0060_peptide_translation
   3094 H2O + 1547 ATP + 1547 GTP + 26 L-Tyrosyl-tRNA(Tyr) + 38 L-Alanyl-tRNA(Ala) + 53 L-Arginyl-tRNA(Arg) + 39 L-Asparaginyl-tRNA(Asn) + 4 L-Cysteinyl-tRNA(Cys) + 27 L-Glutaminyl-tRNA(Gln) + 40 Glycyl-tRNA(Gly) + 15 L-Histidyl-tRNA(His) + 40 L-Isoleucyl-tRNA(Ile) + 67 L-Leucyl-tRNA(Leu) + 52 L-Lysine-tRNA (Lys) + 14 L-Methionyl-tRNA (Met) + 32 L-Phenylalanyl-tRNA(Phe) + 41 L-Prolyl-tRNA(Pro) + 67 L-Seryl-tRNA(Ser) + 44 L-Threonyl-tRNA(Thr) + 6 L-Tryptophanyl-tRNA(Trp) + 49 L-Valyl-tRNA(Val) + 52 L-Aspartyl-tRNA(Asp) + 67 L-Glutamyl-tRNA(Glu) → 3094 H+ + 3094 Phosphate + 1547 ADP + 1547 GDP + 26 tRNA(Tyr) + 38 tRNA(Ala) + 53 tRNA(Arg) + 39 tRNA(Asn) + 4 tRNA(Cys) + 27 tRNA(Gln) + 40 tRNA(Gly) + 15 tRNA(His) + 40 tRNA(Ile) + 67 tRNA(Leu) + 52 tRNA(Lys) + 14 tRNA(Met) + 32 tRNA(Phe) + 41 tRNA(Pro) + 67 tRNA(Ser) + 44 tRNA(Thr) + 6 tRNA(Trp) + 49 tRNA(Val) + 52 tRNA(Asp) + 67 tRNA (Glu) + PAS_chr2-2_0060_peptide  (cytoplasm)

15640. r_PAS_chr2-2_0063_peptide_translation
   1174 H2O + 587 ATP + 587 GTP + 10 L-Tyrosyl-tRNA(Tyr) + 27 L-Alanyl-tRNA(Ala) + 16 L-Arginyl-tRNA(Arg) + 8 L-Asparaginyl-tRNA(Asn) + 4 L-Cysteinyl-tRNA(Cys) + 7 L-Glutaminyl-tRNA(Gln) + 19 Glycyl-tRNA(Gly) + 3 L-Histidyl-tRNA(His) + 12 L-Isoleucyl-tRNA(Ile) + 32 L-Leucyl-tRNA(Leu) + 22 L-Lysine-tRNA (Lys) + 10 L-Methionyl-tRNA (Met) + 11 L-Phenylalanyl-tRNA(Phe) + 16 L-Prolyl-tRNA(Pro) + 19 L-Seryl-tRNA(Ser) + 14 L-Threonyl-tRNA(Thr) + 2 L-Tryptophanyl-tRNA(Trp) + 28 L-Valyl-tRNA(Val) + 15 L-Aspartyl-tRNA(Asp) + 18 L-Glutamyl-tRNA(Glu) → 1174 H+ + 1174 Phosphate + 587 ADP + 587 GDP + 10 tRNA(Tyr) + 27 tRNA(Ala) + 16 tRNA(Arg) + 8 tRNA(Asn) + 4 tRNA(Cys) + 7 tRNA(Gln) + 19 tRNA(Gly) + 3 tRNA(His) + 12 tRNA(Ile) + 32 tRNA(Leu) + 22 tRNA(Lys) + 10 tRNA(Met) + 11 tRNA(Phe) + 16 tRNA(Pro) + 19 tRNA(Ser) + 14 tRNA(Thr) + 2 tRNA(Trp) + 28 tRNA(Val) + 15 tRNA(Asp) + 18 tRNA (Glu) + PAS_chr2-2_0063_peptide  (cytoplasm)

15641. r_PAS_chr2-2_0065_peptide_translation
   1886 H2O + 943 ATP + 943 GTP + 19 L-Tyrosyl-tRNA(Tyr) + 32 L-Alanyl-tRNA(Ala) + 23 L-Arginyl-tRNA(Arg) + 11 L-Asparaginyl-tRNA(Asn) + 17 L-Cysteinyl-tRNA(Cys) + 11 L-Glutaminyl-tRNA(Gln) + 29 Glycyl-tRNA(Gly) + 5 L-Histidyl-tRNA(His) + 37 L-Isoleucyl-tRNA(Ile) + 64 L-Leucyl-tRNA(Leu) + 15 L-Lysine-tRNA (Lys) + 15 L-Methionyl-tRNA (Met) + 27 L-Phenylalanyl-tRNA(Phe) + 23 L-Prolyl-tRNA(Pro) + 38 L-Seryl-tRNA(Ser) + 35 L-Threonyl-tRNA(Thr) + 8 L-Tryptophanyl-tRNA(Trp) + 33 L-Valyl-tRNA(Val) + 14 L-Aspartyl-tRNA(Asp) + 15 L-Glutamyl-tRNA(Glu) → 1886 H+ + 1886 Phosphate + 943 ADP + 943 GDP + 19 tRNA(Tyr) + 32 tRNA(Ala) + 23 tRNA(Arg) + 11 tRNA(Asn) + 17 tRNA(Cys) + 11 tRNA(Gln) + 29 tRNA(Gly) + 5 tRNA(His) + 37 tRNA(Ile) + 64 tRNA(Leu) + 15 tRNA(Lys) + 15 tRNA(Met) + 27 tRNA(Phe) + 23 tRNA(Pro) + 38 tRNA(Ser) + 35 tRNA(Thr) + 8 tRNA(Trp) + 33 tRNA(Val) + 14 tRNA(Asp) + 15 tRNA (Glu) + PAS_chr2-2_0065_peptide  (cytoplasm)

15642. r_PAS_chr2-2_0070_peptide_translation
   1194 H2O + 597 ATP + 597 GTP + 5 L-Tyrosyl-tRNA(Tyr) + 38 L-Alanyl-tRNA(Ala) + 24 L-Arginyl-tRNA(Arg) + 8 L-Asparaginyl-tRNA(Asn) + 10 L-Cysteinyl-tRNA(Cys) + 10 L-Glutaminyl-tRNA(Gln) + 25 Glycyl-tRNA(Gly) + 8 L-Histidyl-tRNA(His) + 12 L-Isoleucyl-tRNA(Ile) + 34 L-Leucyl-tRNA(Leu) + 8 L-Lysine-tRNA (Lys) + 9 L-Methionyl-tRNA (Met) + 8 L-Phenylalanyl-tRNA(Phe) + 15 L-Prolyl-tRNA(Pro) + 19 L-Seryl-tRNA(Ser) + 10 L-Threonyl-tRNA(Thr) + 4 L-Tryptophanyl-tRNA(Trp) + 19 L-Valyl-tRNA(Val) + 18 L-Aspartyl-tRNA(Asp) + 14 L-Glutamyl-tRNA(Glu) → 1194 H+ + 1194 Phosphate + 597 ADP + 597 GDP + 5 tRNA(Tyr) + 38 tRNA(Ala) + 24 tRNA(Arg) + 8 tRNA(Asn) + 10 tRNA(Cys) + 10 tRNA(Gln) + 25 tRNA(Gly) + 8 tRNA(His) + 12 tRNA(Ile) + 34 tRNA(Leu) + 8 tRNA(Lys) + 9 tRNA(Met) + 8 tRNA(Phe) + 15 tRNA(Pro) + 19 tRNA(Ser) + 10 tRNA(Thr) + 4 tRNA(Trp) + 19 tRNA(Val) + 18 tRNA(Asp) + 14 tRNA (Glu) + PAS_chr2-2_0070_peptide  (cytoplasm)

15643. r_PAS_chr2-2_0075_peptide_translation
   2854 H2O + 1427 ATP + 1427 GTP + 30 L-Tyrosyl-tRNA(Tyr) + 25 L-Alanyl-tRNA(Ala) + 24 L-Arginyl-tRNA(Arg) + 41 L-Asparaginyl-tRNA(Asn) + 15 L-Cysteinyl-tRNA(Cys) + 27 L-Glutaminyl-tRNA(Gln) + 38 Glycyl-tRNA(Gly) + 19 L-Histidyl-tRNA(His) + 52 L-Isoleucyl-tRNA(Ile) + 66 L-Leucyl-tRNA(Leu) + 45 L-Lysine-tRNA (Lys) + 12 L-Methionyl-tRNA (Met) + 39 L-Phenylalanyl-tRNA(Phe) + 32 L-Prolyl-tRNA(Pro) + 60 L-Seryl-tRNA(Ser) + 36 L-Threonyl-tRNA(Thr) + 9 L-Tryptophanyl-tRNA(Trp) + 46 L-Valyl-tRNA(Val) + 42 L-Aspartyl-tRNA(Asp) + 55 L-Glutamyl-tRNA(Glu) → 2854 H+ + 2854 Phosphate + 1427 ADP + 1427 GDP + 30 tRNA(Tyr) + 25 tRNA(Ala) + 24 tRNA(Arg) + 41 tRNA(Asn) + 15 tRNA(Cys) + 27 tRNA(Gln) + 38 tRNA(Gly) + 19 tRNA(His) + 52 tRNA(Ile) + 66 tRNA(Leu) + 45 tRNA(Lys) + 12 tRNA(Met) + 39 tRNA(Phe) + 32 tRNA(Pro) + 60 tRNA(Ser) + 36 tRNA(Thr) + 9 tRNA(Trp) + 46 tRNA(Val) + 42 tRNA(Asp) + 55 tRNA (Glu) + PAS_chr2-2_0075_peptide  (cytoplasm)

15644. r_PAS_chr2-2_0076_peptide_translation
   3910 H2O + 1955 ATP + 1955 GTP + 45 L-Tyrosyl-tRNA(Tyr) + 49 L-Alanyl-tRNA(Ala) + 33 L-Arginyl-tRNA(Arg) + 31 L-Asparaginyl-tRNA(Asn) + 8 L-Cysteinyl-tRNA(Cys) + 28 L-Glutaminyl-tRNA(Gln) + 61 Glycyl-tRNA(Gly) + 28 L-Histidyl-tRNA(His) + 87 L-Isoleucyl-tRNA(Ile) + 122 L-Leucyl-tRNA(Leu) + 47 L-Lysine-tRNA (Lys) + 15 L-Methionyl-tRNA (Met) + 75 L-Phenylalanyl-tRNA(Phe) + 38 L-Prolyl-tRNA(Pro) + 79 L-Seryl-tRNA(Ser) + 52 L-Threonyl-tRNA(Thr) + 13 L-Tryptophanyl-tRNA(Trp) + 67 L-Valyl-tRNA(Val) + 55 L-Aspartyl-tRNA(Asp) + 44 L-Glutamyl-tRNA(Glu) → 3910 H+ + 3910 Phosphate + 1955 ADP + 1955 GDP + 45 tRNA(Tyr) + 49 tRNA(Ala) + 33 tRNA(Arg) + 31 tRNA(Asn) + 8 tRNA(Cys) + 28 tRNA(Gln) + 61 tRNA(Gly) + 28 tRNA(His) + 87 tRNA(Ile) + 122 tRNA(Leu) + 47 tRNA(Lys) + 15 tRNA(Met) + 75 tRNA(Phe) + 38 tRNA(Pro) + 79 tRNA(Ser) + 52 tRNA(Thr) + 13 tRNA(Trp) + 67 tRNA(Val) + 55 tRNA(Asp) + 44 tRNA (Glu) + PAS_chr2-2_0076_peptide  (cytoplasm)

15645. r_PAS_chr2-2_0084_peptide_translation
   2106 H2O + 1053 ATP + 1053 GTP + 20 L-Tyrosyl-tRNA(Tyr) + 46 L-Alanyl-tRNA(Ala) + 19 L-Arginyl-tRNA(Arg) + 22 L-Asparaginyl-tRNA(Asn) + 3 L-Cysteinyl-tRNA(Cys) + 15 L-Glutaminyl-tRNA(Gln) + 39 Glycyl-tRNA(Gly) + 17 L-Histidyl-tRNA(His) + 27 L-Isoleucyl-tRNA(Ile) + 48 L-Leucyl-tRNA(Leu) + 31 L-Lysine-tRNA (Lys) + 9 L-Methionyl-tRNA (Met) + 24 L-Phenylalanyl-tRNA(Phe) + 19 L-Prolyl-tRNA(Pro) + 43 L-Seryl-tRNA(Ser) + 32 L-Threonyl-tRNA(Thr) + 8 L-Tryptophanyl-tRNA(Trp) + 34 L-Valyl-tRNA(Val) + 42 L-Aspartyl-tRNA(Asp) + 28 L-Glutamyl-tRNA(Glu) → 2106 H+ + 2106 Phosphate + 1053 ADP + 1053 GDP + 20 tRNA(Tyr) + 46 tRNA(Ala) + 19 tRNA(Arg) + 22 tRNA(Asn) + 3 tRNA(Cys) + 15 tRNA(Gln) + 39 tRNA(Gly) + 17 tRNA(His) + 27 tRNA(Ile) + 48 tRNA(Leu) + 31 tRNA(Lys) + 9 tRNA(Met) + 24 tRNA(Phe) + 19 tRNA(Pro) + 43 tRNA(Ser) + 32 tRNA(Thr) + 8 tRNA(Trp) + 34 tRNA(Val) + 42 tRNA(Asp) + 28 tRNA (Glu) + PAS_chr2-2_0084_peptide  (cytoplasm)

15646. r_PAS_chr2-2_0092_peptide_translation
   386 H2O + 193 ATP + 193 GTP + 4 L-Tyrosyl-tRNA(Tyr) + 4 L-Alanyl-tRNA(Ala) + 8 L-Arginyl-tRNA(Arg) + 5 L-Asparaginyl-tRNA(Asn) + L-Glutaminyl-tRNA(Gln) + 3 Glycyl-tRNA(Gly) + 6 L-Isoleucyl-tRNA(Ile) + 8 L-Leucyl-tRNA(Leu) + 10 L-Lysine-tRNA (Lys) + 5 L-Methionyl-tRNA (Met) + 7 L-Phenylalanyl-tRNA(Phe) + 7 L-Prolyl-tRNA(Pro) + 4 L-Seryl-tRNA(Ser) + 4 L-Threonyl-tRNA(Thr) + L-Tryptophanyl-tRNA(Trp) + 3 L-Valyl-tRNA(Val) + 4 L-Aspartyl-tRNA(Asp) + 12 L-Glutamyl-tRNA(Glu) → 386 H+ + 386 Phosphate + 193 ADP + 193 GDP + 4 tRNA(Tyr) + 4 tRNA(Ala) + 8 tRNA(Arg) + 5 tRNA(Asn) + tRNA(Gln) + 3 tRNA(Gly) + 6 tRNA(Ile) + 8 tRNA(Leu) + 10 tRNA(Lys) + 5 tRNA(Met) + 7 tRNA(Phe) + 7 tRNA(Pro) + 4 tRNA(Ser) + 4 tRNA(Thr) + tRNA(Trp) + 3 tRNA(Val) + 4 tRNA(Asp) + 12 tRNA (Glu) + PAS_chr2-2_0092_peptide  (cytoplasm)

15647. r_PAS_chr2-2_0094_peptide_translation
   4186 H2O + 2093 ATP + 2093 GTP + 50 L-Tyrosyl-tRNA(Tyr) + 69 L-Alanyl-tRNA(Ala) + 50 L-Arginyl-tRNA(Arg) + 63 L-Asparaginyl-tRNA(Asn) + 14 L-Cysteinyl-tRNA(Cys) + 43 L-Glutaminyl-tRNA(Gln) + 53 Glycyl-tRNA(Gly) + 18 L-Histidyl-tRNA(His) + 50 L-Isoleucyl-tRNA(Ile) + 91 L-Leucyl-tRNA(Leu) + 65 L-Lysine-tRNA (Lys) + 26 L-Methionyl-tRNA (Met) + 59 L-Phenylalanyl-tRNA(Phe) + 46 L-Prolyl-tRNA(Pro) + 91 L-Seryl-tRNA(Ser) + 46 L-Threonyl-tRNA(Thr) + 17 L-Tryptophanyl-tRNA(Trp) + 74 L-Valyl-tRNA(Val) + 61 L-Aspartyl-tRNA(Asp) + 60 L-Glutamyl-tRNA(Glu) → 4186 H+ + 4186 Phosphate + 2093 ADP + 2093 GDP + 50 tRNA(Tyr) + 69 tRNA(Ala) + 50 tRNA(Arg) + 63 tRNA(Asn) + 14 tRNA(Cys) + 43 tRNA(Gln) + 53 tRNA(Gly) + 18 tRNA(His) + 50 tRNA(Ile) + 91 tRNA(Leu) + 65 tRNA(Lys) + 26 tRNA(Met) + 59 tRNA(Phe) + 46 tRNA(Pro) + 91 tRNA(Ser) + 46 tRNA(Thr) + 17 tRNA(Trp) + 74 tRNA(Val) + 61 tRNA(Asp) + 60 tRNA (Glu) + PAS_chr2-2_0094_peptide  (cytoplasm)

15648. r_PAS_chr2-2_0101_peptide_translation
   2654 H2O + 1327 ATP + 1327 GTP + 13 L-Tyrosyl-tRNA(Tyr) + 43 L-Alanyl-tRNA(Ala) + 17 L-Arginyl-tRNA(Arg) + 30 L-Asparaginyl-tRNA(Asn) + 8 L-Cysteinyl-tRNA(Cys) + 21 L-Glutaminyl-tRNA(Gln) + 47 Glycyl-tRNA(Gly) + 11 L-Histidyl-tRNA(His) + 61 L-Isoleucyl-tRNA(Ile) + 82 L-Leucyl-tRNA(Leu) + 26 L-Lysine-tRNA (Lys) + 18 L-Methionyl-tRNA (Met) + 42 L-Phenylalanyl-tRNA(Phe) + 25 L-Prolyl-tRNA(Pro) + 61 L-Seryl-tRNA(Ser) + 39 L-Threonyl-tRNA(Thr) + 12 L-Tryptophanyl-tRNA(Trp) + 47 L-Valyl-tRNA(Val) + 37 L-Aspartyl-tRNA(Asp) + 23 L-Glutamyl-tRNA(Glu) → 2654 H+ + 2654 Phosphate + 1327 ADP + 1327 GDP + 13 tRNA(Tyr) + 43 tRNA(Ala) + 17 tRNA(Arg) + 30 tRNA(Asn) + 8 tRNA(Cys) + 21 tRNA(Gln) + 47 tRNA(Gly) + 11 tRNA(His) + 61 tRNA(Ile) + 82 tRNA(Leu) + 26 tRNA(Lys) + 18 tRNA(Met) + 42 tRNA(Phe) + 25 tRNA(Pro) + 61 tRNA(Ser) + 39 tRNA(Thr) + 12 tRNA(Trp) + 47 tRNA(Val) + 37 tRNA(Asp) + 23 tRNA (Glu) + PAS_chr2-2_0101_peptide  (cytoplasm)

15649. r_PAS_chr2-2_0104_peptide_translation
   750 H2O + 375 ATP + 375 GTP + 3 L-Tyrosyl-tRNA(Tyr) + 17 L-Alanyl-tRNA(Ala) + 13 L-Arginyl-tRNA(Arg) + 10 L-Asparaginyl-tRNA(Asn) + 3 L-Cysteinyl-tRNA(Cys) + 6 L-Glutaminyl-tRNA(Gln) + 9 Glycyl-tRNA(Gly) + 4 L-Histidyl-tRNA(His) + 8 L-Isoleucyl-tRNA(Ile) + 24 L-Leucyl-tRNA(Leu) + 10 L-Lysine-tRNA (Lys) + 2 L-Methionyl-tRNA (Met) + 4 L-Phenylalanyl-tRNA(Phe) + 4 L-Prolyl-tRNA(Pro) + 15 L-Seryl-tRNA(Ser) + 9 L-Threonyl-tRNA(Thr) + 12 L-Valyl-tRNA(Val) + 17 L-Aspartyl-tRNA(Asp) + 17 L-Glutamyl-tRNA(Glu) → 750 H+ + 750 Phosphate + 375 ADP + 375 GDP + 3 tRNA(Tyr) + 17 tRNA(Ala) + 13 tRNA(Arg) + 10 tRNA(Asn) + 3 tRNA(Cys) + 6 tRNA(Gln) + 9 tRNA(Gly) + 4 tRNA(His) + 8 tRNA(Ile) + 24 tRNA(Leu) + 10 tRNA(Lys) + 2 tRNA(Met) + 4 tRNA(Phe) + 4 tRNA(Pro) + 15 tRNA(Ser) + 9 tRNA(Thr) + 12 tRNA(Val) + 17 tRNA(Asp) + 17 tRNA (Glu) + PAS_chr2-2_0104_peptide  (cytoplasm)

15650. r_PAS_chr2-2_0105_peptide_translation
   1590 H2O + 795 ATP + 795 GTP + 28 L-Tyrosyl-tRNA(Tyr) + 12 L-Alanyl-tRNA(Ala) + 19 L-Arginyl-tRNA(Arg) + 24 L-Asparaginyl-tRNA(Asn) + 10 L-Cysteinyl-tRNA(Cys) + 17 L-Glutaminyl-tRNA(Gln) + 18 Glycyl-tRNA(Gly) + 10 L-Histidyl-tRNA(His) + 24 L-Isoleucyl-tRNA(Ile) + 35 L-Leucyl-tRNA(Leu) + 23 L-Lysine-tRNA (Lys) + 8 L-Methionyl-tRNA (Met) + 30 L-Phenylalanyl-tRNA(Phe) + 18 L-Prolyl-tRNA(Pro) + 25 L-Seryl-tRNA(Ser) + 18 L-Threonyl-tRNA(Thr) + 11 L-Tryptophanyl-tRNA(Trp) + 17 L-Valyl-tRNA(Val) + 20 L-Aspartyl-tRNA(Asp) + 30 L-Glutamyl-tRNA(Glu) → 1590 H+ + 1590 Phosphate + 795 ADP + 795 GDP + 28 tRNA(Tyr) + 12 tRNA(Ala) + 19 tRNA(Arg) + 24 tRNA(Asn) + 10 tRNA(Cys) + 17 tRNA(Gln) + 18 tRNA(Gly) + 10 tRNA(His) + 24 tRNA(Ile) + 35 tRNA(Leu) + 23 tRNA(Lys) + 8 tRNA(Met) + 30 tRNA(Phe) + 18 tRNA(Pro) + 25 tRNA(Ser) + 18 tRNA(Thr) + 11 tRNA(Trp) + 17 tRNA(Val) + 20 tRNA(Asp) + 30 tRNA (Glu) + PAS_chr2-2_0105_peptide  (cytoplasm)

15651. r_PAS_chr2-2_0107_peptide_translation
   1214 H2O + 607 ATP + 607 GTP + 10 L-Tyrosyl-tRNA(Tyr) + 9 L-Alanyl-tRNA(Ala) + 12 L-Arginyl-tRNA(Arg) + 16 L-Asparaginyl-tRNA(Asn) + 3 L-Cysteinyl-tRNA(Cys) + 13 L-Glutaminyl-tRNA(Gln) + 14 Glycyl-tRNA(Gly) + 8 L-Histidyl-tRNA(His) + 25 L-Isoleucyl-tRNA(Ile) + 34 L-Leucyl-tRNA(Leu) + 16 L-Lysine-tRNA (Lys) + 4 L-Methionyl-tRNA (Met) + 19 L-Phenylalanyl-tRNA(Phe) + 12 L-Prolyl-tRNA(Pro) + 30 L-Seryl-tRNA(Ser) + 10 L-Threonyl-tRNA(Thr) + 7 L-Tryptophanyl-tRNA(Trp) + 16 L-Valyl-tRNA(Val) + 24 L-Aspartyl-tRNA(Asp) + 21 L-Glutamyl-tRNA(Glu) → 1214 H+ + 1214 Phosphate + 607 ADP + 607 GDP + 10 tRNA(Tyr) + 9 tRNA(Ala) + 12 tRNA(Arg) + 16 tRNA(Asn) + 3 tRNA(Cys) + 13 tRNA(Gln) + 14 tRNA(Gly) + 8 tRNA(His) + 25 tRNA(Ile) + 34 tRNA(Leu) + 16 tRNA(Lys) + 4 tRNA(Met) + 19 tRNA(Phe) + 12 tRNA(Pro) + 30 tRNA(Ser) + 10 tRNA(Thr) + 7 tRNA(Trp) + 16 tRNA(Val) + 24 tRNA(Asp) + 21 tRNA (Glu) + PAS_chr2-2_0107_peptide  (cytoplasm)

15652. r_PAS_chr2-2_0111_peptide_translation
   1610 H2O + 805 ATP + 805 GTP + 13 L-Tyrosyl-tRNA(Tyr) + 36 L-Alanyl-tRNA(Ala) + 19 L-Arginyl-tRNA(Arg) + 21 L-Asparaginyl-tRNA(Asn) + 8 L-Cysteinyl-tRNA(Cys) + 10 L-Glutaminyl-tRNA(Gln) + 29 Glycyl-tRNA(Gly) + 12 L-Histidyl-tRNA(His) + 30 L-Isoleucyl-tRNA(Ile) + 36 L-Leucyl-tRNA(Leu) + 25 L-Lysine-tRNA (Lys) + 5 L-Methionyl-tRNA (Met) + 16 L-Phenylalanyl-tRNA(Phe) + 17 L-Prolyl-tRNA(Pro) + 22 L-Seryl-tRNA(Ser) + 22 L-Threonyl-tRNA(Thr) + 5 L-Tryptophanyl-tRNA(Trp) + 28 L-Valyl-tRNA(Val) + 15 L-Aspartyl-tRNA(Asp) + 33 L-Glutamyl-tRNA(Glu) → 1610 H+ + 1610 Phosphate + 805 ADP + 805 GDP + 13 tRNA(Tyr) + 36 tRNA(Ala) + 19 tRNA(Arg) + 21 tRNA(Asn) + 8 tRNA(Cys) + 10 tRNA(Gln) + 29 tRNA(Gly) + 12 tRNA(His) + 30 tRNA(Ile) + 36 tRNA(Leu) + 25 tRNA(Lys) + 5 tRNA(Met) + 16 tRNA(Phe) + 17 tRNA(Pro) + 22 tRNA(Ser) + 22 tRNA(Thr) + 5 tRNA(Trp) + 28 tRNA(Val) + 15 tRNA(Asp) + 33 tRNA (Glu) + PAS_chr2-2_0111_peptide  (cytoplasm)

15653. r_PAS_chr2-2_0112_peptide_translation
   5642 H2O + 2821 ATP + 2821 GTP + 49 L-Tyrosyl-tRNA(Tyr) + 96 L-Alanyl-tRNA(Ala) + 57 L-Arginyl-tRNA(Arg) + 60 L-Asparaginyl-tRNA(Asn) + 25 L-Cysteinyl-tRNA(Cys) + 52 L-Glutaminyl-tRNA(Gln) + 110 Glycyl-tRNA(Gly) + 26 L-Histidyl-tRNA(His) + 77 L-Isoleucyl-tRNA(Ile) + 107 L-Leucyl-tRNA(Leu) + 93 L-Lysine-tRNA (Lys) + 39 L-Methionyl-tRNA (Met) + 72 L-Phenylalanyl-tRNA(Phe) + 74 L-Prolyl-tRNA(Pro) + 105 L-Seryl-tRNA(Ser) + 89 L-Threonyl-tRNA(Thr) + 11 L-Tryptophanyl-tRNA(Trp) + 101 L-Valyl-tRNA(Val) + 82 L-Aspartyl-tRNA(Asp) + 85 L-Glutamyl-tRNA(Glu) → 5642 H+ + 5642 Phosphate + 2821 ADP + 2821 GDP + 49 tRNA(Tyr) + 96 tRNA(Ala) + 57 tRNA(Arg) + 60 tRNA(Asn) + 25 tRNA(Cys) + 52 tRNA(Gln) + 110 tRNA(Gly) + 26 tRNA(His) + 77 tRNA(Ile) + 107 tRNA(Leu) + 93 tRNA(Lys) + 39 tRNA(Met) + 72 tRNA(Phe) + 74 tRNA(Pro) + 105 tRNA(Ser) + 89 tRNA(Thr) + 11 tRNA(Trp) + 101 tRNA(Val) + 82 tRNA(Asp) + 85 tRNA (Glu) + PAS_chr2-2_0112_peptide  (cytoplasm)

15654. r_PAS_chr2-2_0113_peptide_translation
   2106 H2O + 1053 ATP + 1053 GTP + 22 L-Tyrosyl-tRNA(Tyr) + 31 L-Alanyl-tRNA(Ala) + 18 L-Arginyl-tRNA(Arg) + 37 L-Asparaginyl-tRNA(Asn) + 5 L-Cysteinyl-tRNA(Cys) + 19 L-Glutaminyl-tRNA(Gln) + 36 Glycyl-tRNA(Gly) + 10 L-Histidyl-tRNA(His) + 35 L-Isoleucyl-tRNA(Ile) + 51 L-Leucyl-tRNA(Leu) + 34 L-Lysine-tRNA (Lys) + 10 L-Methionyl-tRNA (Met) + 18 L-Phenylalanyl-tRNA(Phe) + 22 L-Prolyl-tRNA(Pro) + 37 L-Seryl-tRNA(Ser) + 31 L-Threonyl-tRNA(Thr) + 4 L-Tryptophanyl-tRNA(Trp) + 38 L-Valyl-tRNA(Val) + 35 L-Aspartyl-tRNA(Asp) + 33 L-Glutamyl-tRNA(Glu) → 2106 H+ + 2106 Phosphate + 1053 ADP + 1053 GDP + 22 tRNA(Tyr) + 31 tRNA(Ala) + 18 tRNA(Arg) + 37 tRNA(Asn) + 5 tRNA(Cys) + 19 tRNA(Gln) + 36 tRNA(Gly) + 10 tRNA(His) + 35 tRNA(Ile) + 51 tRNA(Leu) + 34 tRNA(Lys) + 10 tRNA(Met) + 18 tRNA(Phe) + 22 tRNA(Pro) + 37 tRNA(Ser) + 31 tRNA(Thr) + 4 tRNA(Trp) + 38 tRNA(Val) + 35 tRNA(Asp) + 33 tRNA (Glu) + PAS_chr2-2_0113_peptide  (cytoplasm)

15655. r_PAS_chr2-2_0119_peptide_translation
   1306 H2O + 653 ATP + 653 GTP + 9 L-Tyrosyl-tRNA(Tyr) + 30 L-Alanyl-tRNA(Ala) + 18 L-Arginyl-tRNA(Arg) + 20 L-Asparaginyl-tRNA(Asn) + 3 L-Cysteinyl-tRNA(Cys) + 9 L-Glutaminyl-tRNA(Gln) + 10 Glycyl-tRNA(Gly) + 4 L-Histidyl-tRNA(His) + 15 L-Isoleucyl-tRNA(Ile) + 41 L-Leucyl-tRNA(Leu) + 23 L-Lysine-tRNA (Lys) + 7 L-Methionyl-tRNA (Met) + 9 L-Phenylalanyl-tRNA(Phe) + 11 L-Prolyl-tRNA(Pro) + 23 L-Seryl-tRNA(Ser) + 24 L-Threonyl-tRNA(Thr) + 5 L-Tryptophanyl-tRNA(Trp) + 18 L-Valyl-tRNA(Val) + 21 L-Aspartyl-tRNA(Asp) + 26 L-Glutamyl-tRNA(Glu) → 1306 H+ + 1306 Phosphate + 653 ADP + 653 GDP + 9 tRNA(Tyr) + 30 tRNA(Ala) + 18 tRNA(Arg) + 20 tRNA(Asn) + 3 tRNA(Cys) + 9 tRNA(Gln) + 10 tRNA(Gly) + 4 tRNA(His) + 15 tRNA(Ile) + 41 tRNA(Leu) + 23 tRNA(Lys) + 7 tRNA(Met) + 9 tRNA(Phe) + 11 tRNA(Pro) + 23 tRNA(Ser) + 24 tRNA(Thr) + 5 tRNA(Trp) + 18 tRNA(Val) + 21 tRNA(Asp) + 26 tRNA (Glu) + PAS_chr2-2_0119_peptide  (cytoplasm)

15656. r_PAS_chr2-2_0125_peptide_translation
   1658 H2O + 829 ATP + 829 GTP + 23 L-Tyrosyl-tRNA(Tyr) + 19 L-Alanyl-tRNA(Ala) + 16 L-Arginyl-tRNA(Arg) + 30 L-Asparaginyl-tRNA(Asn) + 3 L-Cysteinyl-tRNA(Cys) + 15 L-Glutaminyl-tRNA(Gln) + 16 Glycyl-tRNA(Gly) + 11 L-Histidyl-tRNA(His) + 29 L-Isoleucyl-tRNA(Ile) + 46 L-Leucyl-tRNA(Leu) + 27 L-Lysine-tRNA (Lys) + 12 L-Methionyl-tRNA (Met) + 28 L-Phenylalanyl-tRNA(Phe) + 21 L-Prolyl-tRNA(Pro) + 28 L-Seryl-tRNA(Ser) + 19 L-Threonyl-tRNA(Thr) + 4 L-Tryptophanyl-tRNA(Trp) + 20 L-Valyl-tRNA(Val) + 23 L-Aspartyl-tRNA(Asp) + 24 L-Glutamyl-tRNA(Glu) → 1658 H+ + 1658 Phosphate + 829 ADP + 829 GDP + 23 tRNA(Tyr) + 19 tRNA(Ala) + 16 tRNA(Arg) + 30 tRNA(Asn) + 3 tRNA(Cys) + 15 tRNA(Gln) + 16 tRNA(Gly) + 11 tRNA(His) + 29 tRNA(Ile) + 46 tRNA(Leu) + 27 tRNA(Lys) + 12 tRNA(Met) + 28 tRNA(Phe) + 21 tRNA(Pro) + 28 tRNA(Ser) + 19 tRNA(Thr) + 4 tRNA(Trp) + 20 tRNA(Val) + 23 tRNA(Asp) + 24 tRNA (Glu) + PAS_chr2-2_0125_peptide  (cytoplasm)

15657. r_PAS_chr2-2_0127_peptide_translation
   1510 H2O + 755 ATP + 755 GTP + 12 L-Tyrosyl-tRNA(Tyr) + 33 L-Alanyl-tRNA(Ala) + 16 L-Arginyl-tRNA(Arg) + 25 L-Asparaginyl-tRNA(Asn) + L-Cysteinyl-tRNA(Cys) + 14 L-Glutaminyl-tRNA(Gln) + 36 Glycyl-tRNA(Gly) + 10 L-Histidyl-tRNA(His) + 9 L-Isoleucyl-tRNA(Ile) + 29 L-Leucyl-tRNA(Leu) + 30 L-Lysine-tRNA (Lys) + 10 L-Methionyl-tRNA (Met) + 25 L-Phenylalanyl-tRNA(Phe) + 15 L-Prolyl-tRNA(Pro) + 23 L-Seryl-tRNA(Ser) + 19 L-Threonyl-tRNA(Thr) + 7 L-Tryptophanyl-tRNA(Trp) + 15 L-Valyl-tRNA(Val) + 26 L-Aspartyl-tRNA(Asp) + 22 L-Glutamyl-tRNA(Glu) → 1510 H+ + 1510 Phosphate + 755 ADP + 755 GDP + 12 tRNA(Tyr) + 33 tRNA(Ala) + 16 tRNA(Arg) + 25 tRNA(Asn) + tRNA(Cys) + 14 tRNA(Gln) + 36 tRNA(Gly) + 10 tRNA(His) + 9 tRNA(Ile) + 29 tRNA(Leu) + 30 tRNA(Lys) + 10 tRNA(Met) + 25 tRNA(Phe) + 15 tRNA(Pro) + 23 tRNA(Ser) + 19 tRNA(Thr) + 7 tRNA(Trp) + 15 tRNA(Val) + 26 tRNA(Asp) + 22 tRNA (Glu) + PAS_chr2-2_0127_peptide  (cytoplasm)

15658. r_PAS_chr2-2_0131_peptide_translation
   2046 H2O + 1023 ATP + 1023 GTP + 18 L-Tyrosyl-tRNA(Tyr) + 37 L-Alanyl-tRNA(Ala) + 25 L-Arginyl-tRNA(Arg) + 31 L-Asparaginyl-tRNA(Asn) + 5 L-Cysteinyl-tRNA(Cys) + 25 L-Glutaminyl-tRNA(Gln) + 31 Glycyl-tRNA(Gly) + 19 L-Histidyl-tRNA(His) + 18 L-Isoleucyl-tRNA(Ile) + 28 L-Leucyl-tRNA(Leu) + 29 L-Lysine-tRNA (Lys) + 9 L-Methionyl-tRNA (Met) + 37 L-Phenylalanyl-tRNA(Phe) + 34 L-Prolyl-tRNA(Pro) + 34 L-Seryl-tRNA(Ser) + 32 L-Threonyl-tRNA(Thr) + 8 L-Tryptophanyl-tRNA(Trp) + 33 L-Valyl-tRNA(Val) + 30 L-Aspartyl-tRNA(Asp) + 28 L-Glutamyl-tRNA(Glu) → 2046 H+ + 2046 Phosphate + 1023 ADP + 1023 GDP + 18 tRNA(Tyr) + 37 tRNA(Ala) + 25 tRNA(Arg) + 31 tRNA(Asn) + 5 tRNA(Cys) + 25 tRNA(Gln) + 31 tRNA(Gly) + 19 tRNA(His) + 18 tRNA(Ile) + 28 tRNA(Leu) + 29 tRNA(Lys) + 9 tRNA(Met) + 37 tRNA(Phe) + 34 tRNA(Pro) + 34 tRNA(Ser) + 32 tRNA(Thr) + 8 tRNA(Trp) + 33 tRNA(Val) + 30 tRNA(Asp) + 28 tRNA (Glu) + PAS_chr2-2_0131_peptide  (cytoplasm)

15659. r_PAS_chr2-2_0137_peptide_translation
   2010 H2O + 1005 ATP + 1005 GTP + 13 L-Tyrosyl-tRNA(Tyr) + 34 L-Alanyl-tRNA(Ala) + 15 L-Arginyl-tRNA(Arg) + 29 L-Asparaginyl-tRNA(Asn) + L-Cysteinyl-tRNA(Cys) + 13 L-Glutaminyl-tRNA(Gln) + 33 Glycyl-tRNA(Gly) + 7 L-Histidyl-tRNA(His) + 43 L-Isoleucyl-tRNA(Ile) + 48 L-Leucyl-tRNA(Leu) + 46 L-Lysine-tRNA (Lys) + 5 L-Methionyl-tRNA (Met) + 16 L-Phenylalanyl-tRNA(Phe) + 23 L-Prolyl-tRNA(Pro) + 43 L-Seryl-tRNA(Ser) + 33 L-Threonyl-tRNA(Thr) + 4 L-Tryptophanyl-tRNA(Trp) + 34 L-Valyl-tRNA(Val) + 29 L-Aspartyl-tRNA(Asp) + 33 L-Glutamyl-tRNA(Glu) → 2010 H+ + 2010 Phosphate + 1005 ADP + 1005 GDP + 13 tRNA(Tyr) + 34 tRNA(Ala) + 15 tRNA(Arg) + 29 tRNA(Asn) + tRNA(Cys) + 13 tRNA(Gln) + 33 tRNA(Gly) + 7 tRNA(His) + 43 tRNA(Ile) + 48 tRNA(Leu) + 46 tRNA(Lys) + 5 tRNA(Met) + 16 tRNA(Phe) + 23 tRNA(Pro) + 43 tRNA(Ser) + 33 tRNA(Thr) + 4 tRNA(Trp) + 34 tRNA(Val) + 29 tRNA(Asp) + 33 tRNA (Glu) + PAS_chr2-2_0137_peptide  (cytoplasm)

15660. r_PAS_chr2-2_0142_peptide_translation
   8866 H2O + 4433 ATP + 4433 GTP + 86 L-Tyrosyl-tRNA(Tyr) + 171 L-Alanyl-tRNA(Ala) + 102 L-Arginyl-tRNA(Arg) + 92 L-Asparaginyl-tRNA(Asn) + 26 L-Cysteinyl-tRNA(Cys) + 85 L-Glutaminyl-tRNA(Gln) + 131 Glycyl-tRNA(Gly) + 41 L-Histidyl-tRNA(His) + 147 L-Isoleucyl-tRNA(Ile) + 200 L-Leucyl-tRNA(Leu) + 121 L-Lysine-tRNA (Lys) + 41 L-Methionyl-tRNA (Met) + 91 L-Phenylalanyl-tRNA(Phe) + 104 L-Prolyl-tRNA(Pro) + 194 L-Seryl-tRNA(Ser) + 126 L-Threonyl-tRNA(Thr) + 12 L-Tryptophanyl-tRNA(Trp) + 185 L-Valyl-tRNA(Val) + 121 L-Aspartyl-tRNA(Asp) + 140 L-Glutamyl-tRNA(Glu) → 8866 H+ + 8866 Phosphate + 4433 ADP + 4433 GDP + 86 tRNA(Tyr) + 171 tRNA(Ala) + 102 tRNA(Arg) + 92 tRNA(Asn) + 26 tRNA(Cys) + 85 tRNA(Gln) + 131 tRNA(Gly) + 41 tRNA(His) + 147 tRNA(Ile) + 200 tRNA(Leu) + 121 tRNA(Lys) + 41 tRNA(Met) + 91 tRNA(Phe) + 104 tRNA(Pro) + 194 tRNA(Ser) + 126 tRNA(Thr) + 12 tRNA(Trp) + 185 tRNA(Val) + 121 tRNA(Asp) + 140 tRNA (Glu) + PAS_chr2-2_0142_peptide  (cytoplasm)

15661. r_PAS_chr2-2_0145_peptide_translation
   2418 H2O + 1209 ATP + 1209 GTP + 18 L-Tyrosyl-tRNA(Tyr) + 26 L-Alanyl-tRNA(Ala) + 29 L-Arginyl-tRNA(Arg) + 36 L-Asparaginyl-tRNA(Asn) + 13 L-Cysteinyl-tRNA(Cys) + 26 L-Glutaminyl-tRNA(Gln) + 31 Glycyl-tRNA(Gly) + 12 L-Histidyl-tRNA(His) + 39 L-Isoleucyl-tRNA(Ile) + 54 L-Leucyl-tRNA(Leu) + 35 L-Lysine-tRNA (Lys) + 13 L-Methionyl-tRNA (Met) + 32 L-Phenylalanyl-tRNA(Phe) + 28 L-Prolyl-tRNA(Pro) + 45 L-Seryl-tRNA(Ser) + 35 L-Threonyl-tRNA(Thr) + 14 L-Tryptophanyl-tRNA(Trp) + 38 L-Valyl-tRNA(Val) + 45 L-Aspartyl-tRNA(Asp) + 35 L-Glutamyl-tRNA(Glu) → 2418 H+ + 2418 Phosphate + 1209 ADP + 1209 GDP + 18 tRNA(Tyr) + 26 tRNA(Ala) + 29 tRNA(Arg) + 36 tRNA(Asn) + 13 tRNA(Cys) + 26 tRNA(Gln) + 31 tRNA(Gly) + 12 tRNA(His) + 39 tRNA(Ile) + 54 tRNA(Leu) + 35 tRNA(Lys) + 13 tRNA(Met) + 32 tRNA(Phe) + 28 tRNA(Pro) + 45 tRNA(Ser) + 35 tRNA(Thr) + 14 tRNA(Trp) + 38 tRNA(Val) + 45 tRNA(Asp) + 35 tRNA (Glu) + PAS_chr2-2_0145_peptide  (cytoplasm)

15662. r_PAS_chr2-2_0149_peptide_translation
   1934 H2O + 967 ATP + 967 GTP + 15 L-Tyrosyl-tRNA(Tyr) + 24 L-Alanyl-tRNA(Ala) + 26 L-Arginyl-tRNA(Arg) + 14 L-Asparaginyl-tRNA(Asn) + 10 L-Cysteinyl-tRNA(Cys) + 8 L-Glutaminyl-tRNA(Gln) + 31 Glycyl-tRNA(Gly) + 11 L-Histidyl-tRNA(His) + 20 L-Isoleucyl-tRNA(Ile) + 48 L-Leucyl-tRNA(Leu) + 65 L-Lysine-tRNA (Lys) + 11 L-Methionyl-tRNA (Met) + 4 L-Phenylalanyl-tRNA(Phe) + 22 L-Prolyl-tRNA(Pro) + 27 L-Seryl-tRNA(Ser) + 28 L-Threonyl-tRNA(Thr) + 6 L-Tryptophanyl-tRNA(Trp) + 36 L-Valyl-tRNA(Val) + 36 L-Aspartyl-tRNA(Asp) + 41 L-Glutamyl-tRNA(Glu) → 1934 H+ + 1934 Phosphate + 967 ADP + 967 GDP + 15 tRNA(Tyr) + 24 tRNA(Ala) + 26 tRNA(Arg) + 14 tRNA(Asn) + 10 tRNA(Cys) + 8 tRNA(Gln) + 31 tRNA(Gly) + 11 tRNA(His) + 20 tRNA(Ile) + 48 tRNA(Leu) + 65 tRNA(Lys) + 11 tRNA(Met) + 4 tRNA(Phe) + 22 tRNA(Pro) + 27 tRNA(Ser) + 28 tRNA(Thr) + 6 tRNA(Trp) + 36 tRNA(Val) + 36 tRNA(Asp) + 41 tRNA (Glu) + PAS_chr2-2_0149_peptide  (cytoplasm)

15663. r_PAS_chr2-2_0159_peptide_translation
   1798 H2O + 899 ATP + 899 GTP + 19 L-Tyrosyl-tRNA(Tyr) + 27 L-Alanyl-tRNA(Ala) + 19 L-Arginyl-tRNA(Arg) + 26 L-Asparaginyl-tRNA(Asn) + 5 L-Cysteinyl-tRNA(Cys) + 15 L-Glutaminyl-tRNA(Gln) + 35 Glycyl-tRNA(Gly) + 10 L-Histidyl-tRNA(His) + 24 L-Isoleucyl-tRNA(Ile) + 32 L-Leucyl-tRNA(Leu) + 43 L-Lysine-tRNA (Lys) + 9 L-Methionyl-tRNA (Met) + 12 L-Phenylalanyl-tRNA(Phe) + 15 L-Prolyl-tRNA(Pro) + 24 L-Seryl-tRNA(Ser) + 20 L-Threonyl-tRNA(Thr) + L-Tryptophanyl-tRNA(Trp) + 35 L-Valyl-tRNA(Val) + 38 L-Aspartyl-tRNA(Asp) + 40 L-Glutamyl-tRNA(Glu) → 1798 H+ + 1798 Phosphate + 899 ADP + 899 GDP + 19 tRNA(Tyr) + 27 tRNA(Ala) + 19 tRNA(Arg) + 26 tRNA(Asn) + 5 tRNA(Cys) + 15 tRNA(Gln) + 35 tRNA(Gly) + 10 tRNA(His) + 24 tRNA(Ile) + 32 tRNA(Leu) + 43 tRNA(Lys) + 9 tRNA(Met) + 12 tRNA(Phe) + 15 tRNA(Pro) + 24 tRNA(Ser) + 20 tRNA(Thr) + tRNA(Trp) + 35 tRNA(Val) + 38 tRNA(Asp) + 40 tRNA (Glu) + PAS_chr2-2_0159_peptide  (cytoplasm)

15664. r_PAS_chr2-2_0160_peptide_translation
   1886 H2O + 943 ATP + 943 GTP + 18 L-Tyrosyl-tRNA(Tyr) + 34 L-Alanyl-tRNA(Ala) + 14 L-Arginyl-tRNA(Arg) + 17 L-Asparaginyl-tRNA(Asn) + 7 L-Cysteinyl-tRNA(Cys) + 14 L-Glutaminyl-tRNA(Gln) + 29 Glycyl-tRNA(Gly) + 9 L-Histidyl-tRNA(His) + 49 L-Isoleucyl-tRNA(Ile) + 54 L-Leucyl-tRNA(Leu) + 15 L-Lysine-tRNA (Lys) + 11 L-Methionyl-tRNA (Met) + 29 L-Phenylalanyl-tRNA(Phe) + 23 L-Prolyl-tRNA(Pro) + 43 L-Seryl-tRNA(Ser) + 31 L-Threonyl-tRNA(Thr) + 2 L-Tryptophanyl-tRNA(Trp) + 39 L-Valyl-tRNA(Val) + 17 L-Aspartyl-tRNA(Asp) + 16 L-Glutamyl-tRNA(Glu) → 1886 H+ + 1886 Phosphate + 943 ADP + 943 GDP + 18 tRNA(Tyr) + 34 tRNA(Ala) + 14 tRNA(Arg) + 17 tRNA(Asn) + 7 tRNA(Cys) + 14 tRNA(Gln) + 29 tRNA(Gly) + 9 tRNA(His) + 49 tRNA(Ile) + 54 tRNA(Leu) + 15 tRNA(Lys) + 11 tRNA(Met) + 29 tRNA(Phe) + 23 tRNA(Pro) + 43 tRNA(Ser) + 31 tRNA(Thr) + 2 tRNA(Trp) + 39 tRNA(Val) + 17 tRNA(Asp) + 16 tRNA (Glu) + PAS_chr2-2_0160_peptide  (cytoplasm)

15665. r_PAS_chr2-2_0162_peptide_translation
   1398 H2O + 699 ATP + 699 GTP + 14 L-Tyrosyl-tRNA(Tyr) + 38 L-Alanyl-tRNA(Ala) + 5 L-Arginyl-tRNA(Arg) + 17 L-Asparaginyl-tRNA(Asn) + 3 L-Cysteinyl-tRNA(Cys) + 15 L-Glutaminyl-tRNA(Gln) + 26 Glycyl-tRNA(Gly) + 8 L-Histidyl-tRNA(His) + 20 L-Isoleucyl-tRNA(Ile) + 31 L-Leucyl-tRNA(Leu) + 29 L-Lysine-tRNA (Lys) + 3 L-Methionyl-tRNA (Met) + 17 L-Phenylalanyl-tRNA(Phe) + 20 L-Prolyl-tRNA(Pro) + 16 L-Seryl-tRNA(Ser) + 12 L-Threonyl-tRNA(Thr) + 2 L-Tryptophanyl-tRNA(Trp) + 30 L-Valyl-tRNA(Val) + 23 L-Aspartyl-tRNA(Asp) + 20 L-Glutamyl-tRNA(Glu) → 1398 H+ + 1398 Phosphate + 699 ADP + 699 GDP + 14 tRNA(Tyr) + 38 tRNA(Ala) + 5 tRNA(Arg) + 17 tRNA(Asn) + 3 tRNA(Cys) + 15 tRNA(Gln) + 26 tRNA(Gly) + 8 tRNA(His) + 20 tRNA(Ile) + 31 tRNA(Leu) + 29 tRNA(Lys) + 3 tRNA(Met) + 17 tRNA(Phe) + 20 tRNA(Pro) + 16 tRNA(Ser) + 12 tRNA(Thr) + 2 tRNA(Trp) + 30 tRNA(Val) + 23 tRNA(Asp) + 20 tRNA (Glu) + PAS_chr2-2_0162_peptide  (cytoplasm)

15666. r_PAS_chr2-2_0165_peptide_translation
   2018 H2O + 1009 ATP + 1009 GTP + 12 L-Tyrosyl-tRNA(Tyr) + 51 L-Alanyl-tRNA(Ala) + 30 L-Arginyl-tRNA(Arg) + 15 L-Asparaginyl-tRNA(Asn) + L-Cysteinyl-tRNA(Cys) + 27 L-Glutaminyl-tRNA(Gln) + 48 Glycyl-tRNA(Gly) + 6 L-Histidyl-tRNA(His) + 28 L-Isoleucyl-tRNA(Ile) + 48 L-Leucyl-tRNA(Leu) + 19 L-Lysine-tRNA (Lys) + 8 L-Methionyl-tRNA (Met) + 17 L-Phenylalanyl-tRNA(Phe) + 22 L-Prolyl-tRNA(Pro) + 23 L-Seryl-tRNA(Ser) + 36 L-Threonyl-tRNA(Thr) + 51 L-Valyl-tRNA(Val) + 28 L-Aspartyl-tRNA(Asp) + 34 L-Glutamyl-tRNA(Glu) → 2018 H+ + 2018 Phosphate + 1009 ADP + 1009 GDP + 12 tRNA(Tyr) + 51 tRNA(Ala) + 30 tRNA(Arg) + 15 tRNA(Asn) + tRNA(Cys) + 27 tRNA(Gln) + 48 tRNA(Gly) + 6 tRNA(His) + 28 tRNA(Ile) + 48 tRNA(Leu) + 19 tRNA(Lys) + 8 tRNA(Met) + 17 tRNA(Phe) + 22 tRNA(Pro) + 23 tRNA(Ser) + 36 tRNA(Thr) + 51 tRNA(Val) + 28 tRNA(Asp) + 34 tRNA (Glu) + PAS_chr2-2_0165_peptide  (cytoplasm)

15667. r_PAS_chr2-2_0168_peptide_translation
   1486 H2O + 743 ATP + 743 GTP + 12 L-Tyrosyl-tRNA(Tyr) + 36 L-Alanyl-tRNA(Ala) + 17 L-Arginyl-tRNA(Arg) + 15 L-Asparaginyl-tRNA(Asn) + 2 L-Cysteinyl-tRNA(Cys) + 9 L-Glutaminyl-tRNA(Gln) + 30 Glycyl-tRNA(Gly) + 4 L-Histidyl-tRNA(His) + 27 L-Isoleucyl-tRNA(Ile) + 31 L-Leucyl-tRNA(Leu) + 28 L-Lysine-tRNA (Lys) + 9 L-Methionyl-tRNA (Met) + 11 L-Phenylalanyl-tRNA(Phe) + 17 L-Prolyl-tRNA(Pro) + 26 L-Seryl-tRNA(Ser) + 17 L-Threonyl-tRNA(Thr) + 32 L-Valyl-tRNA(Val) + 21 L-Aspartyl-tRNA(Asp) + 27 L-Glutamyl-tRNA(Glu) → 1486 H+ + 1486 Phosphate + 743 ADP + 743 GDP + 12 tRNA(Tyr) + 36 tRNA(Ala) + 17 tRNA(Arg) + 15 tRNA(Asn) + 2 tRNA(Cys) + 9 tRNA(Gln) + 30 tRNA(Gly) + 4 tRNA(His) + 27 tRNA(Ile) + 31 tRNA(Leu) + 28 tRNA(Lys) + 9 tRNA(Met) + 11 tRNA(Phe) + 17 tRNA(Pro) + 26 tRNA(Ser) + 17 tRNA(Thr) + 32 tRNA(Val) + 21 tRNA(Asp) + 27 tRNA (Glu) + PAS_chr2-2_0168_peptide  (cytoplasm)

15668. r_PAS_chr2-2_0169_peptide_translation
   250 H2O + 125 ATP + 125 GTP + 2 L-Tyrosyl-tRNA(Tyr) + 6 L-Alanyl-tRNA(Ala) + 6 L-Arginyl-tRNA(Arg) + 3 L-Asparaginyl-tRNA(Asn) + L-Cysteinyl-tRNA(Cys) + L-Glutaminyl-tRNA(Gln) + 8 Glycyl-tRNA(Gly) + 6 L-Histidyl-tRNA(His) + 3 L-Leucyl-tRNA(Leu) + 2 L-Lysine-tRNA (Lys) + 2 L-Methionyl-tRNA (Met) + 6 L-Phenylalanyl-tRNA(Phe) + 2 L-Prolyl-tRNA(Pro) + L-Seryl-tRNA(Ser) + 2 L-Threonyl-tRNA(Thr) + 3 L-Tryptophanyl-tRNA(Trp) + 3 L-Valyl-tRNA(Val) + 2 L-Aspartyl-tRNA(Asp) + 3 L-Glutamyl-tRNA(Glu) → 250 H+ + 250 Phosphate + 125 ADP + 125 GDP + 2 tRNA(Tyr) + 6 tRNA(Ala) + 6 tRNA(Arg) + 3 tRNA(Asn) + tRNA(Cys) + tRNA(Gln) + 8 tRNA(Gly) + 6 tRNA(His) + 3 tRNA(Leu) + 2 tRNA(Lys) + 2 tRNA(Met) + 6 tRNA(Phe) + 2 tRNA(Pro) + tRNA(Ser) + 2 tRNA(Thr) + 3 tRNA(Trp) + 3 tRNA(Val) + 2 tRNA(Asp) + 3 tRNA (Glu) + PAS_chr2-2_0169_peptide  (cytoplasm)

15669. r_PAS_chr2-2_0174_peptide_translation
   1690 H2O + 845 ATP + 845 GTP + 12 L-Tyrosyl-tRNA(Tyr) + 30 L-Alanyl-tRNA(Ala) + 16 L-Arginyl-tRNA(Arg) + 26 L-Asparaginyl-tRNA(Asn) + 4 L-Cysteinyl-tRNA(Cys) + 15 L-Glutaminyl-tRNA(Gln) + 24 Glycyl-tRNA(Gly) + 8 L-Histidyl-tRNA(His) + 30 L-Isoleucyl-tRNA(Ile) + 37 L-Leucyl-tRNA(Leu) + 21 L-Lysine-tRNA (Lys) + 8 L-Methionyl-tRNA (Met) + 12 L-Phenylalanyl-tRNA(Phe) + 21 L-Prolyl-tRNA(Pro) + 44 L-Seryl-tRNA(Ser) + 37 L-Threonyl-tRNA(Thr) + 2 L-Tryptophanyl-tRNA(Trp) + 33 L-Valyl-tRNA(Val) + 30 L-Aspartyl-tRNA(Asp) + 12 L-Glutamyl-tRNA(Glu) → 1690 H+ + 1690 Phosphate + 845 ADP + 845 GDP + 12 tRNA(Tyr) + 30 tRNA(Ala) + 16 tRNA(Arg) + 26 tRNA(Asn) + 4 tRNA(Cys) + 15 tRNA(Gln) + 24 tRNA(Gly) + 8 tRNA(His) + 30 tRNA(Ile) + 37 tRNA(Leu) + 21 tRNA(Lys) + 8 tRNA(Met) + 12 tRNA(Phe) + 21 tRNA(Pro) + 44 tRNA(Ser) + 37 tRNA(Thr) + 2 tRNA(Trp) + 33 tRNA(Val) + 30 tRNA(Asp) + 12 tRNA (Glu) + PAS_chr2-2_0174_peptide  (cytoplasm)

15670. r_PAS_chr2-2_0177_peptide_translation
   974 H2O + 487 ATP + 487 GTP + 5 L-Tyrosyl-tRNA(Tyr) + 18 L-Alanyl-tRNA(Ala) + 15 L-Arginyl-tRNA(Arg) + 11 L-Asparaginyl-tRNA(Asn) + 4 L-Cysteinyl-tRNA(Cys) + 12 L-Glutaminyl-tRNA(Gln) + 18 Glycyl-tRNA(Gly) + 11 L-Histidyl-tRNA(His) + 17 L-Isoleucyl-tRNA(Ile) + 21 L-Leucyl-tRNA(Leu) + 15 L-Lysine-tRNA (Lys) + 3 L-Methionyl-tRNA (Met) + 6 L-Phenylalanyl-tRNA(Phe) + 13 L-Prolyl-tRNA(Pro) + 10 L-Seryl-tRNA(Ser) + 13 L-Threonyl-tRNA(Thr) + 5 L-Tryptophanyl-tRNA(Trp) + 15 L-Valyl-tRNA(Val) + 13 L-Aspartyl-tRNA(Asp) + 18 L-Glutamyl-tRNA(Glu) → 974 H+ + 974 Phosphate + 487 ADP + 487 GDP + 5 tRNA(Tyr) + 18 tRNA(Ala) + 15 tRNA(Arg) + 11 tRNA(Asn) + 4 tRNA(Cys) + 12 tRNA(Gln) + 18 tRNA(Gly) + 11 tRNA(His) + 17 tRNA(Ile) + 21 tRNA(Leu) + 15 tRNA(Lys) + 3 tRNA(Met) + 6 tRNA(Phe) + 13 tRNA(Pro) + 10 tRNA(Ser) + 13 tRNA(Thr) + 5 tRNA(Trp) + 15 tRNA(Val) + 13 tRNA(Asp) + 18 tRNA (Glu) + PAS_chr2-2_0177_peptide  (cytoplasm)

15671. r_PAS_chr2-2_0182_peptide_translation
   2390 H2O + 1195 ATP + 1195 GTP + 27 L-Tyrosyl-tRNA(Tyr) + 33 L-Alanyl-tRNA(Ala) + 18 L-Arginyl-tRNA(Arg) + 40 L-Asparaginyl-tRNA(Asn) + 7 L-Cysteinyl-tRNA(Cys) + 25 L-Glutaminyl-tRNA(Gln) + 40 Glycyl-tRNA(Gly) + 10 L-Histidyl-tRNA(His) + 45 L-Isoleucyl-tRNA(Ile) + 55 L-Leucyl-tRNA(Leu) + 37 L-Lysine-tRNA (Lys) + 9 L-Methionyl-tRNA (Met) + 26 L-Phenylalanyl-tRNA(Phe) + 27 L-Prolyl-tRNA(Pro) + 40 L-Seryl-tRNA(Ser) + 37 L-Threonyl-tRNA(Thr) + 12 L-Tryptophanyl-tRNA(Trp) + 31 L-Valyl-tRNA(Val) + 42 L-Aspartyl-tRNA(Asp) + 36 L-Glutamyl-tRNA(Glu) → 2390 H+ + 2390 Phosphate + 1195 ADP + 1195 GDP + 27 tRNA(Tyr) + 33 tRNA(Ala) + 18 tRNA(Arg) + 40 tRNA(Asn) + 7 tRNA(Cys) + 25 tRNA(Gln) + 40 tRNA(Gly) + 10 tRNA(His) + 45 tRNA(Ile) + 55 tRNA(Leu) + 37 tRNA(Lys) + 9 tRNA(Met) + 26 tRNA(Phe) + 27 tRNA(Pro) + 40 tRNA(Ser) + 37 tRNA(Thr) + 12 tRNA(Trp) + 31 tRNA(Val) + 42 tRNA(Asp) + 36 tRNA (Glu) + PAS_chr2-2_0182_peptide  (cytoplasm)